One subsystem of Published model iSB619, a genome-scale metabolic model of Staphylococcus aureus subsp. aureus N315: 1 reaction and 1 gene.
The model file names no subsystems; reactions are grouped by the subsystem or pathway that their identifiers have in BiGG, VMH, KEGG or MetaCyc, so a group may be only a fragment of its pathway.

- N-(5-Phospho-D-ribosyl)anthranilate <-> 1-(2-Carboxyphenylamino)-1-deoxy-D-ribulose 5-phosphate in the cytosol. phosphoribosylanthranilate isomerase (EC 5.3.1.24), encoded by SA1203.

Subsystem: Phenylalanine, tyrosine and tryptophan biosynthesis